# Cardiolipin Biosynthesis CL(20:4(5Z,8Z,11Z,14Z)/18:2(9Z,11Z)/18:1(9Z)/16:1(9Z)) (SMP0241798)

Organism: Homo sapiens
Category: Metabolite Pathway / Metabolic

## Description
Cardiolipin (CL) is an important component of the inner mitochondrial membrane where it constitutes about 20% of the total lipid composition. It is essential for the optimal function of numerous enzymes that are involved in mitochondrial energy metabolism (Wikipedia). Cardiolipin biosynthesis occurs mainly in the mitochondria, but there also exists an alternative synthesis route for CDP-diacylglycerol that takes place in the endoplasmic reticulum. This second route may supplement this pathway. All membrane-localized enzymes are coloured dark green in the image. First, dihydroxyacetone phosphate (or glycerone phosphate) from glycolysis is used by the cytosolic enzyme glycerol-3-phosphate dehydrogenase [NAD(+)] to synthesize sn-glycerol 3-phosphate. Second, the mitochondrial outer membrane enzyme glycerol-3-phosphate acyltransferase esterifies an acyl-group to the sn-1 position of sn-glycerol 3-phosphate to form 1-acyl-sn-glycerol 3-phosphate (lysophosphatidic acid or LPA). Third, the enzyme 1-acyl-sn-glycerol-3-phosphate acyltransferase converts LPA into phosphatidic acid (PA or 1,2-diacyl-sn-glycerol 3-phosphate) by esterifying an acyl-group to the sn-2 position of the glycerol backbone. PA is then transferred to the inner mitochondrial membrane to continue cardiolipin synthesis. Fourth, magnesium-dependent phosphatidate cytidylyltransferase catalyzes the conversion of PA into CDP-diacylglycerol. Fifth, CDP-diacylglycerol--glycerol-3-phosphate 3-phosphatidyltransferase synthesizes phosphatidylglycerophosphate (PGP). Sixth, phosphatidylglycerophosphatase and protein-tyrosine phosphatase dephosphorylates PGP to form phosphatidylglycerol (PG). Last, cardiolipin synthase catalyzes the synthesis of cardiolipin by transferring a phosphatidyl group from a second CDP-diacylglycerol to PG. It requires a divalent metal cation cofactor.

## Reactions among these elements
1. Dihydroxyacetone phosphate + NADH => Glycerol 3-phosphate + NAD; catalysed by Glycerol-3-phosphate dehydrogenase [NAD(+)], cytoplasmic (GPD1)
2. Arachidonyl-CoA + Glycerol 3-phosphate => Coenzyme A + LysoPA(20:4(5Z,8Z,11Z,14Z)/0:0); catalysed by Glycerol-3-phosphate acyltransferase (GPAM)

## Proteins
Glycerol-3-phosphate dehydrogenase [NAD(+)], cytoplasmic (GPD1, P21695); 1-Acyl-sn-glycerol-3-phosphate acyltransferase epsilon (AGPAT5, Q9NUQ2); Phosphatidate cytidylyltransferase 2 (CDS2, O95674); CDP-diacylglycerol--glycerol-3-phosphate 3-phosphatidyltransferase, mitochondrial (PGS1, Q32NB8); Phosphatidylglycerophosphatase and protein-tyrosine phosphatase 1 (PTPMT1, Q8WUK0); Cardiolipin synthase (CRLS1, Q9UJA2); Glycerol-3-phosphate acyltransferase

## Genes in the diagram
GPAM

## Metabolites
(9Z,11Z)-Octadecadienoyl-CoA; Arachidonyl-CoA; CDP-DG(18:1(9Z)/16:1(9Z)); Coenzyme A; Cytidine monophosphate; Cytidine triphosphate; Dihydroxyacetone phosphate; Glycerol 3-phosphate; Hydrogen Ion; LysoPA(20:4(5Z,8Z,11Z,14Z)/0:0); NAD; NADH; PG(16:0/16:0); Phosphate; Pyrophosphate; Water

## References
PMID 16678169, PMID 21173190, PMID 22409430, PMID 18238778, PMID 16460752, PMID 24549054, PMID 7772607, PMID 14702039, PMID 17974005